Sulfur metabolism - Pseudomonas aeruginosa MTB-1
KEGG pathway paem00920
Organism: Pseudomonas aeruginosa MTB-1 (Prokaryotes > Bacteria > other Gammaproteobacteria > Pseudomonas)
Genes are placed on KEGG's reference pathway by orthology. The organism may not use every step.
Class: Metabolism > Energy metabolism

## Assimilatory sulfate reduction, sulfate => H2S (module M00176, complete in this genome)
(1) Sulfate <=> Adenylyl sulfate. ATP + Sulfate <=> Diphosphate + Adenylyl sulfate (R00529, EC 2.7.7.4). Catalysed by bifunctional enzyme CysN/CysC: U769_23900; sulfate adenylyltransferase subunit 2: U769_23905.
(2) Adenylyl sulfate => 3'-Phosphoadenylyl sulfate. ATP + Adenylyl sulfate <=> ADP + 3'-Phosphoadenylyl sulfate (R00509, EC 2.7.1.25). Catalysed by adenylylsulfate kinase: U769_18795; bifunctional enzyme CysN/CysC: U769_23900.
(3) 3'-Phosphoadenylyl sulfate => Sulfite. Thioredoxin + 3'-Phosphoadenylyl sulfate <=> Thioredoxin disulfide + Sulfite + Adenosine 3',5'-bisphosphate (R02021, EC 1.8.4.8). Catalysed by phosphoadenosine phosphosulfate reductase: U769_16935.
(4) Sulfite <=> Hydrogen sulfide. Hydrogen sulfide + 3 NADP+ + 3 H2O <=> Sulfite + 3 NADPH + 3 H+ (R00858, EC 1.8.1.2). Catalysed by sulfite reductase (NADPH) flavoprotein alpha-component: U769_24255; sulfite reductase (NADPH) hemoprotein beta-component: U769_04195, U769_16485.

## Further reactions
  3'-Phosphoadenylyl sulfate => Adenylyl sulfate. 3'-Phosphoadenylyl sulfate + H2O <=> Adenylyl sulfate + Orthophosphate (R00508, EC 3.1.3.7). Catalysed by 3'(2'), 5'-bisphosphate nucleotidase: U769_28515.
  Hydrogen sulfide => Polysulfide. n Hydrogen sulfide + n Quinone <=> Polysulfide + n Hydroquinone (R10152, EC 1.8.5.4). Catalysed by sulfide:quinone oxidoreductase: U769_12375, U769_13510.
  Taurine => Sulfite. Taurine + 2-Oxoglutarate + Oxygen <=> Sulfite + Aminoacetaldehyde + Succinate + CO2 (R05320, EC 1.14.11.17). Catalysed by taurine dioxygenase: tauD (U769_05165).
  Alkanesulfonate => Sulfite. Alkanesulfonate + Reduced FMN + Oxygen <=> Aldehyde + FMN + Sulfite + H2O (R07210, EC 1.14.14.5). Catalysed by FMN reductase: U769_07560, U769_13450; alkanesulfonate monooxygenase: U769_07570, U769_12175, U769_12185, U769_13455.
  Methanesulfonic acid => Sulfite. Methanesulfonic acid + Reduced FMN + Oxygen <=> FMN + Sulfite + H2O + Formaldehyde (R10206, EC 1.14.14.34, 1.14.14.5). Catalysed by FMN reductase: U769_07560, U769_13450; alkanesulfonate monooxygenase: U769_07570, U769_12175, U769_12185, U769_13455.

## Other genes on the map
  U769_18295: sulfate ABC transporter substrate-binding protein [K02048]
  U769_01450: ABC transporter permease [K23163]
  U769_01445: sulfate/thiosulfate transporter subunit [K02046]
  cysW (U769_01440): sulfate/thiosulfate transporter permease subunit [K02047]
  U769_01435: sulfate ABC transporter ATP-binding protein [K02045; EC 7.3.2.3]
  tauA (U769_05150): taurine ABC transporter substrate-binding protein [K15551]
  U769_05160: taurine ABC transporter permease [K15552]
  tauB (U769_05155): taurine ABC transporter ATP-binding protein [K10831; EC 7.6.2.7]
  U769_00955: nitrate ABC transporter substrate-binding protein [K15553]
  U769_07545: sulfonate ABC transporter substrate-binding protein [K15553]
  U769_07565: ABC transporter substrate-binding protein [K15553]
  U769_12180: sulfonate ABC transporter substrate-binding protein [K15553]
  U769_12195: periplasmic aliphatic sulfonate-binding protein [K15553]
  U769_12200: sulfonate ABC transporter substrate-binding protein [K15553]
  U769_12205: ABC transporter substrate-binding protein [K15553]
  U769_13670: nitrate ABC transporter substrate-binding protein [K15553]
  U769_00950: ABC transporter permease [K15554]
  U769_07550: ABC transporter permease [K15554]
  ssuC (U769_07575): sulfonate ABC transporter [K15554]
  U769_13680: ABC transporter permease [K15554]
  U769_00945: sulfonate ABC transporter ATP-binding protein [K15555; EC 7.6.2.14]
  U769_07552: ABC transporter ATP-binding protein [K15555; EC 7.6.2.14]
  ssuB (U769_07580): aliphatic sulfonate ABC transporter ATP-binding protein [K15555; EC 7.6.2.14]
  U769_13675: sulfonate ABC transporter ATP-binding lipoprotein [K15555; EC 7.6.2.14]
  U769_12820: cytochrome

## Modules complete in this genome
  Cysteine biosynthesis, serine => cysteine (M00021)
  Assimilatory sulfate reduction, sulfate => H2S (M00176)
